Path2Models BMID000000140875: Cysteine and methionine metabolism
Organism: Aeromonas salmonicida (strain A449)
36 reactions and 26 genes.
The model assigns no subsystems; reactions are grouped by the KEGG pathway of their KEGG reaction, so a group may be only a fragment of its pathway. Arrows are two-way because the pipeline did not curate directions.

- ATP + L-aspartate(1-) <=> 4-phosphonato-L-aspartic acid(2-) + ADP in the intracellular. ATP:L-aspartate 4-phosphotransferase (EC 2.7.2.4), encoded by ASA_2578 or ASA_3040 or ASA_3796 or ASA_3812.
- H(+) + 4-phosphonato-L-aspartic acid(2-) + NADPH <=> L-aspartate 4-semialdehyde + NADP(+) + phosphate in the intracellular. L-Aspartate-4-semialdehyde:NADP+ oxidoreductase (phosphorylating) (EC 1.2.1.11), encoded by ASA_2349.
- H(+) + NADH(2-) + L-aspartate 4-semialdehyde <=> L-homoserine zwitterion + NAD(+) in the intracellular. L-Homoserine:NAD+ oxidoreductase (EC 1.1.1.3), encoded by ASA_3040 or ASA_3796.
- H(+) + L-aspartate 4-semialdehyde + NADPH <=> L-homoserine zwitterion + NADP(+) in the intracellular. L-homoserine:NADP+ oxidoreductase (EC 1.1.1.3), encoded by ASA_3040 or ASA_3796.
- CoA + O-succinyl-L-homoserinate(1-) <=> L-homoserine zwitterion + succinyl-CoA(5-) in the intracellular. Succinyl-CoA:L-homoserine O-succinyltransferase (EC 2.3.1.46), encoded by ASA_3695.
- adenine + 5-S-methyl-5-thio-alpha-D-ribofuranose <=> 5'-S-methyl-5'-thioadenosine + H2O in the intracellular. Methylthioadenosine methylthioribohydrolase (EC 3.2.2.16, 3.2.2.9), encoded by ASA_2653.
- H2O + L-cystathionine dizwitterion <=> homocysteine zwitterion + NH4(+) + pyruvate in the intracellular. L-cystathionine L-homocysteine-lyase (deaminating; pyruvate-forming) (EC 4.4.1.8), encoded by ASA_2950 or ASA_3117.
- L-methionine zwitterion + (6S)-5,6,7,8-tetrahydrofolate <=> homocysteine zwitterion + 5-methyltetrahydrofolate(2-) in the intracellular. 5-Methyltetrahydrofolate:L-homocysteine S-methyltransferase (EC 2.1.1.13, 2.1.1.14), encoded by ASA_3912 or ASA_2338.
- homocysteine zwitterion + 5-methyltetrahydropteroyltri-L-glutamate(4-) <=> tetrahydropteroyltri-L-glutamate(4-) + L-methionine zwitterion in the intracellular. 5-Methyltetrahydropteroyltri-L-glutamate:L-homocysteine S-methyltransferase (EC 2.1.1.14), encoded by ASA_2338 or ASA_3912.
- 4-methylthio-2-oxobutanoate + L-glutamate <=> 2-oxoglutarate + L-methionine zwitterion in the intracellular. R07396 (EC 2.6.1.2, 2.6.1.42, 2.6.1.5, 2.6.1.57, 2.6.1.6, 2.6.1.73), encoded by ASA_0624.
- 2-oxoglutarate + L-cysteate(1-) <=> 3-sulfonatopyruvate(2-) + L-glutamate in the intracellular. L-cysteate:2-oxoglutarate aminotransferase (EC 2.6.1.1), encoded by ASA_1546.
- 2-oxoglutarate + 3-sulfino-L-alanine <=> 3-sulfinyl-pyruvate + L-glutamate in the intracellular. 3-sulfino-L-alanine:2-oxoglutarate aminotransferase (EC 2.6.1.-, 2.6.1.1), encoded by ASA_1546.
- 2-oxoglutarate + L-cysteine zwitterion <=> 3-mercaptopyruvate + L-glutamate in the intracellular. L-Cysteine:2-oxoglutarate aminotransferase (EC 2.6.1.1, 2.6.1.3), encoded by ASA_1546.
- pyruvate + trioxidosulfanidosulfate(1-) <=> 3-mercaptopyruvate + HSO(3)(-) in the intracellular. 3-Mercaptopyruvate:cyanide sulfurtransferase (EC 2.8.1.2), encoded by ASA_0838.
- 2-oxoglutarate + L-cysteine zwitterion <=> 3-mercaptopyruvate + glutamate(1-) in the intracellular. L-cysteine:2-oxoglutarate aminotransferase (EC 2.6.1.1), encoded by ASA_1546.
- H(+) + thioredoxin + trioxidosulfanidosulfate(1-) + O-acetyl-L-homoserine zwitterion <=> homocysteine zwitterion + thioredoxin disulfide + acetate + HSO(3)(-) in the intracellular. O-acetyl-L-homoserine acetate-lyase (L-homocysteine forming) (EC 2.5.1.49), encoded by ASA_3795 or ASA_3712.
- acetate + L-cysteine zwitterion <=> O-acetyl-L-serine zwitterion + hydrogen sulfide in the intracellular. O3-acetyl-L-serine:hydrogen-sulfide 2-amino-2-carboxyethyltransferase (EC 2.5.1.47, 2.5.1.49, 2.5.1.65, 4.2.99.8), encoded by ASA_2862 or ASA_3059.
- CoA + O-acetyl-L-serine zwitterion <=> acetyl-CoA(4-) + L-serine in the intracellular. acetyl-CoA:L-serine O-acetyltransferase (EC 2.3.1.30), encoded by ASA_4198.
- 2-aminoacrylic acid + H2O <=> L-serine in the intracellular. L-Serine hydro-lyase (EC 4.3.1.17), encoded by ASA_2163 or ASA_2164.
- H(+) + S-sulfo-L-cysteine + acetate <=> trioxidosulfanidosulfate(1-) + O-acetyl-L-serine zwitterion in the intracellular. O3-Acetyl-L-serine acetate-lyase (adding hydrogen sulfide) (EC 2.5.1.47, 2.5.1.48), encoded by ASA_2862.
- O-succinyl-L-homoserinate(1-) + hydrogen sulfide <=> homocysteine zwitterion + succinate(2-) in the intracellular. O4-succinyl-L-homoserine:hydrogen sulfide S-(3-amino-3-carboxypropyl)transferase (EC 2.5.1.-, 2.5.1.48, 4.2.99.9), encoded by ASA_3795.
- S-adenosyl-L-homocysteine + H2O <=> homocysteine zwitterion + adenosine in the intracellular. S-Adenosyl-L-homocysteine hydrolase (EC 3.3.1.1), encoded by ASA_2744.
- homocysteine zwitterion + (S)-4,5-dihydroxypentane-2,3-dione <=> S-(5-deoxy-D-ribos-5-yl)-L-homocysteine zwitterion in the intracellular. S-(5-deoxy-D-ribos-5-yl)-L-homocysteine homocysteine-lyase [(4S)-4,5-dihydroxypentan-2,3-dione-forming] (EC 4.4.1.21), encoded by ASA_0697.
- adenine + S-(5-deoxy-D-ribos-5-yl)-L-homocysteine zwitterion <=> S-adenosyl-L-homocysteine + H2O in the intracellular. S-Adenosyl-L-homocysteine homocysteinylribohydrolase (EC 3.2.2.9), encoded by ASA_2653.
- H(+) + a DNA 5-methylcytosine + S-adenosyl-L-homocysteine <=> DNA-Cytosines + S-adenosyl-L-methionine in the intracellular. S-Adenosyl-L-methionine:DNA (cytosine-5-)-methyltransferase (EC 2.1.1.37), encoded by ASA_P4G134.
- H2O + ATP + L-methionine zwitterion <=> diphosphate(3-) + S-adenosyl-L-methionine + phosphate in the intracellular. ATP:L-methionine S-adenosyltransferase (EC 2.5.1.6), encoded by ASA_1201.
- H(+) + S-adenosyl-L-homocysteine + L-methionine zwitterion <=> homocysteine zwitterion + S-adenosyl-L-methionine in the intracellular. S-Adenosyl-L-methionine:L-homocysteine S-methyltransferase (EC 2.1.1.-, 2.1.1.10), encoded by ASA_2338 or ASA_3912.
- O-acetyl-L-homoserine zwitterion + hydrogen sulfide <=> homocysteine zwitterion + acetate in the intracellular. O-acetyl-L-homoserine:hydrogen sulfide S-(3-amino-3-carboxypropyl)transferase (EC 2.5.1.49, 4.2.99.10, 4.2.99.8), encoded by ASA_3712 or ASA_3795.
- H(+) + acetate + L-cystathionine dizwitterion <=> L-cysteine zwitterion + O-acetyl-L-homoserine zwitterion in the intracellular. O-Acetyl-L-homoserine succinate-lyase (adding cysteine) (EC 2.5.1.48, 2.5.1.49, 4.2.99.9), encoded by ASA_3795.
- H2O + L-cysteine zwitterion <=> H(+) + NH4(+) + pyruvate + hydrogen sulfide in the intracellular. L-Cysteine hydrogen-sulfide-lyase (deaminating; pyruvate-forming) (EC 4.1.99.1, 4.4.1.1, 4.4.1.8), encoded by ASA_2950 or ASA_3117.
- H2O + L-methionine zwitterion <=> NH4(+) + 2-oxobutanoate + methanethiol in the intracellular. L-methionine methanethiol-lyase (deaminating;2-oxobutanoate-forming) (EC 4.4.1.11), encoded by ASA_2347.
- H(+) + H2O + O-succinyl-L-homoserinate(1-) <=> 2 H(+) + NH4(+) + 2-oxobutanoate + succinate(2-) in the intracellular. O-Succinyl-L-homoserine succinate-lyase (deaminating; 2-oxobutanoate-forming) (EC 2.5.1.48, 4.2.99.9), encoded by ASA_3795.
- H2O + L-cystine zwitterion <=> NH4(+) + pyruvate + 3-disulfanyl-L-alanine zwitterion in the intracellular. L-Cystine L-Cysteine-lyase (deaminating) (EC 4.4.1.1, 4.4.1.8), encoded by ASA_2950 or ASA_3117.
- H2O + dioxygen + L-methionine zwitterion <=> NH4(+) + hydrogen peroxide + 4-methylthio-2-oxobutanoate in the intracellular. L-Methionine:oxygen oxidoreductase (deaminating) (EC 1.4.3.2), encoded by ASA_0624.
- H(+) + succinate(2-) + L-cystathionine dizwitterion <=> L-cysteine zwitterion + O-succinyl-L-homoserinate(1-) in the intracellular. O-Succinyl-L-homoserine succinate-lyase (adding cysteine) (EC 2.5.1.48, 4.2.99.9), encoded by ASA_3795.
- homocysteine zwitterion + betaine <=> N,N-dimethylglycine zwitterion + L-methionine zwitterion in the intracellular. Trimethylaminoacetate:L-homosysteine S-methyltransferase (EC 2.1.1.5), encoded by ASA_2338 or ASA_3912.